Purine metabolism in an organism or community that the file does not name
Subsystem of SRR9221915.asm1 (Gibbons-Lab/2021_microbiome_course_data), a genome-scale metabolic model of an organism or community that the file does not name. It holds 11 reactions and 6 genes.
The model file names no subsystems; reactions are grouped by the subsystem or pathway that their identifiers have in BiGG, VMH, KEGG or MetaCyc, so a group may be only a fragment of its pathway.

reaction | equation | compartment | EC | gene rule | PMID
DGTP:pyruvate 2-O-phosphotransferase, cytosol | DGDP + H+ + Phosphoenolpyruvate → DGTP + Pyruvate | cytosol | 2.7.1.40 | k141_54_230 | -
ANTDR | ATP + Reduced FMN → DATP + FMN C17H19N4O9P + H2O | cytosol | - | k141_17_41 | -
AP3S | ADP + ATP + 4 H+ → P1,P3-Bis(5-adenosyl) triphosphate + Diphosphate | cytosol | - | k141_39_349 | -
TPHAP | H2O + P1,P3-Bis(5-adenosyl) triphosphate → ADP + AMP + 5 H+ | cytosol | - | - | -
Deoxyguanosine kinase | ATP + Deoxyguanosine → ADP + DGMP + H+ | cytosol | 2.7.1.113, 2.7.1.145, 2.7.1.74 | k141_54_423 | -
GDPDPKE | ATP + GTP + 6 H+ → AMP + PppGpp | cytosol | - | k141_14_29 | -
PPGPPDPE | H2O + PppGpp → GTP + 7 H+ + Diphosphate | cytosol | - | k141_14_29 | -
Nucleoside diphosphate kinase  ATPIDP | ATP + IDP ⇌ ADP + ITP | cytosol | 2.7.4.6 | k141_54_555 | -
R1PI | 2-Deoxy-D-ribose 1-phosphate + 2 H+ ⇌ 2-deoxy-alpha-D-ribose 1-phosphate | cytosol | - | - | -
RNTR2_2 | Reduced FMN + GTP → DGTP + FMN C17H19N4O9P + H2O | cytosol | - | k141_17_41 | -
DATP:pyruvate O2-phosphotransferase Purine metabolism EC:2.7.1.40 | DADP + H+ + Phosphoenolpyruvate → DATP + Pyruvate | cytosol | 2.7.1.40 | k141_54_230 | -

Genes: k141_54_230, k141_17_41, k141_39_349, k141_54_423, k141_14_29, k141_54_555